Propanoate metabolism in an organism or community that the file does not name
Subsystem of SRR9205694.asm1 (Gibbons-Lab/2021_microbiome_course_data), a genome-scale metabolic model of an organism or community that the file does not name. It holds 4 reactions and 2 genes.
The model file names no subsystems; reactions are grouped by the subsystem or pathway that their identifiers have in BiGG, VMH, KEGG or MetaCyc, so a group may be only a fragment of its pathway.

- ATP + CoA + Propionate (n-C3:0) -> AMP + Propanoyl-CoA + Diphosphate in the cytosol. Acetyl-CoA synthase (propionate) (EC 6.2.1.17), encoded by k141_19_50.
- CoA + Propionyladenylate <-> AMP + Propanoyl-CoA in the cytosol. PACPT_1, encoded by k141_19_50.
- ATP + Bicarbonate + Propanoyl-CoA -> ADP + H+ + (S)-Methylmalonyl-CoA + Phosphate in the cytosol. Propionyl-CoA carboxylase (EC 6.4.1.3), encoded by k141_50_104.
- ATP + Propionate (n-C3:0) <-> Propionyladenylate + Diphosphate in the cytosol. APAT_1, encoded by k141_19_50.